Path2Models BMID000000140884: Primary bile acid biosynthesis
Organism: Synechococcus elongatus (strain PCC 7942)
2 reactions and 1 gene.
The model assigns no subsystems; reactions are grouped by the KEGG pathway of their KEGG reaction, so a group may be only a fragment of its pathway. Arrows are two-way because the pipeline did not curate directions.

1. Glycocholate amidohydrolase (MNXR5927_i), EC 3.5.1.24
   glycocholate + H2O <-> glycine + cholate  (intracellular)
   Genes: Synpcc7942_2150

2. Taurocholate amidohydrolase (MNXR35763_i), EC 3.5.1.24
   H2O + Taurocholate <-> taurine + cholate  (intracellular)
   Genes: Synpcc7942_2150